Valine, leucine, and isoleucine metabolism in Enterococcus faecalis TX2134
Subsystem of AGORA2 Enterococcus faecalis TX2134, a genome-scale metabolic model of Enterococcus faecalis TX2134, version 2.01. It holds 14 reactions and 7 genes.

reaction | equation | compartment | EC | gene rule | PMID
(S)-2-methylbutanoyl-CoA:enzyme N6-(dihydrolipoyl)lysine S-(2-methylbutanoyl)transferase | 2-methylbutanoyl-CoA(4-) + dihydrolipoamide <=> S-(2-Methylbutanoyl)-dihydrolipoamide + Coenzyme A | cytosol | 2.3.1.168 | 749518.3.peg.438 | -
3-methylbutanoyl-CoA:enzyme N6-(dihydrolipoyl)lysine | dihydrolipoamide + Isovaleryl-CoA <=> S-(2-Methylbutanoyl)-dihydrolipoamide + Coenzyme A | cytosol | 2.3.1.168 | 749518.3.peg.438 | -
LPAMMBT2 | 2-Methyl-1-hydroxybutyl-TPP + lipoamide <=> S-(2-Methylbutanoyl)-dihydrolipoamide + Thiamine diphosphate | cytosol | 1.2.4.4 | 749518.3.peg.436 and 749518.3.peg.437 | -
Branched-chain alpha-keto acid dehydrogenase, E1 component, beta subunit (EC 1.2.4.4) | 3-methyl-2-oxobutanoate + proton + Thiamine diphosphate => 2-Methyl-1-hydroxypropyl-TPP + Carbon dioxide | cytosol | 1.2.4.4 | 749518.3.peg.436 and 749518.3.peg.437 | -
LPAMMPT | 2-Methyl-1-hydroxypropyl-TPP + lipoamide <=> S-(2-Methylpropanoyl)-dihydrolipoamide + Thiamine diphosphate | cytosol | 1.2.4.4 | 749518.3.peg.436 and 749518.3.peg.437 | -
2-methylpropanoyl-coa[c]:enzyme N6-(dihydrolipoyl)lysine | dihydrolipoamide + isobutyryl-CoA(4-) <=> S-(2-Methylpropanoyl)-dihydrolipoamide + Coenzyme A | cytosol | 2.3.1.168 | 749518.3.peg.438 | -
3 methyl 2 oxopentanoate decarboxylase | 3-methyl-2-oxopentanoate + proton + Thiamine diphosphate => 2-Methyl-1-hydroxybutyl-TPP + Carbon dioxide | cytosol | 1.2.4.4 | 749518.3.peg.436 and 749518.3.peg.437 | -
4-methyl-2-oxopentanoate decarboxylase | 4-methyl-2-oxopentanoate + proton + Thiamine diphosphate => 3-Methyl-1-hydroxybutyl-TPP + Carbon dioxide | cytosol | 1.2.4.4 | 749518.3.peg.436 and 749518.3.peg.437 | -
LPAMMBT | 3-Methyl-1-hydroxybutyl-TPP + lipoamide <=> S-(3-Methylbutanoyl)-dihydrolipoamide + Thiamine diphosphate | cytosol | 1.2.4.4 | 749518.3.peg.436 and 749518.3.peg.437 | -
pyruvatethiamin diphosphate acetaldehydetransferase | proton + Pyruvate + Thiamine diphosphate => Carbon dioxide + Hydroxy ethyl Thiamin diphosphate | cytosol | 2.2.1.6 | (749518.3.peg.2916 and 749518.3.peg.2917) or 749518.3.peg.88 | -
Lipoamide synthase | S-Acetyldihydrolipoamide + Thiamine diphosphate => Hydroxy ethyl Thiamin diphosphate + lipoamide | cytosol | 1.2.4.1 | 749518.3.peg.2916 and 749518.3.peg.2917 | -
Isoleucine Transaminase | 2-Oxoglutarate + L-isoleucine <=> 3-methyl-2-oxopentanoate + L-glutamate | cytosol | 2.6.1.42 | 749518.3.1263_18.peg | -
Leucine Transaminase | 2-Oxoglutarate + L-leucine <=> 4-methyl-2-oxopentanoate + L-glutamate | cytosol | 2.6.1.42, 2.6.1.6, 2.6.1.67 | 749518.3.1263_18.peg | -
Valine Transaminase | 2-Oxoglutarate + L-valine <=> 3-methyl-2-oxobutanoate + L-glutamate | cytosol | 2.6.1.42, 2.6.1.6 | 749518.3.1263_18.peg | -

Genes: 749518.3.peg.438, 749518.3.peg.436, 749518.3.peg.437, 749518.3.peg.2916, 749518.3.peg.2917, 749518.3.peg.88, 749518.3.1263_18.peg